One subsystem of v4.1.2 (Halion1/dFBA-Y.lipo), a genome-scale metabolic model of Yarrowia lipolytica: 30 reactions and 21 genes.

reaction | equation | compartment | EC | gene rule | PMID
1-pyrroline-5-carboxylate dehydrogenase | 1-pyrroline-5-carboxylate + 2 H2O + NAD ⇌ H+ + L-glutamate + NADH | mitochondrion | 1.2.1.88 | YALI0B09647g | 387737
aspartate transaminase | L-glutamate + oxaloacetate → 2-oxoglutarate + L-aspartate | mitochondrion | 2.6.1.1 | YALI0B02178g or YALI0F29337g | 1482685
L-alanine transaminase | 2-oxoglutarate + L-alanine ⇌ L-glutamate + pyruvate | mitochondrion | 2.6.1.2 | YALI0D06325g | -
L-erythro-4-hydroxyglutamate:2-oxoglutarate aminotransferase | 2-oxoglutarate + erythro-4-hydroxy-L-glutamic acid → L-glutamate + 4-hydroxy-2-oxoglutarate | mitochondrion | 2.6.1.1 | YALI0B02178g or YALI0F29337g | -
adenylosuccinate lyase (AICAR) | 5'-phosphoribosyl-4-(N-succinocarboxamide)-5-aminoimidazole → AICAR + fumarate | cytoplasm | 4.3.2.2 | YALI0B17402g | -
adenylosuccinate lyase | adenylo-succinate ⇌ AMP + fumarate | cytoplasm | 4.3.2.2 | YALI0B17402g | -
argininosuccinate lyase | (N(omega)-L-arginino)succinic acid ⇌ fumarate + L-arginine | cytoplasm | 4.3.2.1 | YALI0D26367g | -
alanine glyoxylate aminotransferase | glyoxylate + L-alanine → L-glycine + pyruvate | cytoplasm | 2.6.1.44 | YALI0E16643g | -
L-1-pyrroline-3-hydroxy-5-carboxylate dehydrogenase | 1-pyrroline-3-hydroxy-5-carboxylic acid + 2 H2O + NAD ⇌ erythro-4-hydroxy-L-glutamic acid + H+ + NADH | mitochondrion | 1.2.1.88 | YALI0B09647g | -
L-4-hydroxyglutamate semialdehyde dehydrogenase | H2O + L-4-hydroxyglutamic semialdehyde + NAD ⇌ erythro-4-hydroxy-L-glutamic acid + 2 H+ + NADH | mitochondrion | 1.2.1.88 | YALI0B09647g | -
4-aminobutyrate transaminase | 2-oxoglutarate + gamma-aminobutyrate → L-glutamate + succinic semialdehyde | cytoplasm | 2.6.1.19 | YALI0E18238g | 10590462
aspartate transaminase | 2-oxoglutarate + L-aspartate ⇌ L-glutamate + oxaloacetate | cytoplasm | 2.6.1.1 | YALI0B02178g or YALI0F29337g | 1859361
glutamate decarboxylase | H+ + L-glutamate → CO2 + gamma-aminobutyrate | cytoplasm | 4.1.1.15 | YALI0F08415g | 11031268
glutamate dehydrogenase (NAD) | H2O + L-glutamate + NAD → 2-oxoglutarate + ammonium + H+ + NADH | cytoplasm | 1.4.1.2 | YALI0E09603g | 14554197
glutamate dehydrogenase (NADP) | 2-oxoglutarate + ammonium + H+ + NADPH → H2O + L-glutamate + NADP(+) | cytoplasm | 1.4.1.4 | YALI0F17820g | -
glutamine synthetase | ammonium + ATP + L-glutamate → ADP + H+ + L-glutamine + phosphate | cytoplasm | 6.3.1.2 | YALI0F00506g | 9611819
asparagine synthase (glutamine-hydrolysing) | ATP + H2O + L-aspartate + L-glutamine → AMP + diphosphate + H+ + L-asparagine + L-glutamate | cytoplasm | 6.3.5.4 | YALI0A13387g | 9881155
L-asparaginase | H2O + L-asparagine ⇌ ammonium + L-aspartate | cytoplasm | 3.5.1.1 | - | 8026756
adenylosuccinate synthase | GTP + IMP + L-aspartate → adenylo-succinate + GDP + 2 H+ + phosphate | cytoplasm | 6.3.4.4 | YALI0E28963g | -
argininosuccinate synthase | ATP + L-aspartate + L-citrulline ⇌ (N(omega)-L-arginino)succinic acid + AMP + diphosphate + H+ | cytoplasm | 6.3.4.5 | - | 35347
aspartate carbamoyltransferase | carbamoyl phosphate + L-aspartate → H+ + N-carbamoyl-L-aspartate + phosphate | cytoplasm | 2.1.3.2, 6.3.5.5 | YALI0C23969g or YALI0D07370g or YALI0E09493g | -
carbamoyl-phosphate synthase (glutamine-hydrolysing) | 2 ATP + bicarbonate + H2O + L-glutamine → 2 ADP + carbamoyl phosphate + 2 H+ + L-glutamate + phosphate | cytoplasm | 2.1.3.2, 6.3.5.5 | YALI0E09493g or (YALI0C23969g and YALI0D07370g) | -
glutamate synthase (NADH2) | 2-oxoglutarate + H+ + L-glutamine + NADH → 2 L-glutamate + NAD | cytoplasm | 1.4.1.14 | YALI0B19998g | 9657994
glutamine-fructose-6-phosphate transaminase | D-fructose 6-phosphate + L-glutamine → alpha-D-glucosamine 6-phosphate + L-glutamate | cytoplasm | 2.6.1.16 | YALI0B21428g | 2656689
phosphoribosylpyrophosphate amidotransferase | H2O + L-glutamine + PRPP → 5-phosphoribosylamine + diphosphate + L-glutamate | cytoplasm | 2.4.2.14 | YALI0B15304g | -
succinate-semialdehyde dehydrogenase (NADP) | H2O + NADP(+) + succinic semialdehyde → 2 H+ + NADPH + succinate | cytoplasm | 1.2.1.16 | YALI0F26191g | 11031268
L-erythro-4-hydroxyglutamate:2-oxoglutarate aminotransferase | 2-oxoglutarate + erythro-4-hydroxy-L-glutamic acid → L-glutamate + 4-hydroxy-2-oxoglutarate | cytoplasm | 2.6.1.1 | YALI0B02178g or YALI0F29337g | -
aspartate transaminase | 2-oxoglutarate + L-aspartate ⇌ L-glutamate + oxaloacetate | peroxisome | 2.6.1.1 | YALI0B02178g or YALI0F29337g | 9288922
tyrosine transaminase | 3-(4-hydroxyphenyl)pyruvate + L-glutamate → 2-oxoglutarate + L-tyrosine | peroxisome | 2.6.1.1 | YALI0B02178g or YALI0F29337g | -
L-erythro-4-hydroxyglutamate:2-oxoglutarate aminotransferase | 2-oxoglutarate + erythro-4-hydroxy-L-glutamic acid → 4-hydroxy-2-oxoglutarate + L-glutamate | peroxisome | 2.6.1.1 | YALI0B02178g or YALI0F29337g | -

Genes: YALI0B09647g, YALI0E18238g, YALI0B17402g, YALI0E28963g, YALI0E16643g, YALI0D26367g, YALI0A13387g, YALI0C23969g, YALI0D07370g, YALI0E09493g, YALI0B02178g, YALI0F29337g, YALI0F08415g, YALI0E09603g, YALI0F17820g, YALI0B19998g, YALI0F00506g, YALI0B21428g, YALI0D06325g, YALI0B15304g, YALI0F26191g

Subsystem: Alanine, aspartate and glutamate metabolism